Cholesterol degradation in an organism or community that the file does not name
Subsystem of 1208 (emmaatlls/git_repository_emma), a genome-scale metabolic model of an organism or community that the file does not name. It holds 29 reactions and 5 genes.
The model file names no subsystems; reactions are grouped by the subsystem or pathway that their identifiers have in BiGG, VMH, KEGG or MetaCyc, so a group may be only a fragment of its pathway.

- Chsterol c + NAD+ -> Cholest-4-en-3-one + H+ + NADH in the cytosol. MNXR19104, encoded by GJPKOK_02817.
- Cholest-4-en-3-one + NADH + O2 -> H+ + H2O + 26-Hydroxycholest-4-en-3-one + NAD+ in the cytosol. MNXR19061, encoded by GJPKOK_01092.
- 26-Hydroxycholest-4-en-3-one + NAD+ -> H+ + NADH + 26-Oxocholest-4-en-3-one in the cytosol. CYP2, encoded by GJPKOK_01092.
- H+ + NADH + O2 + 26-Oxocholest-4-en-3-one -> 26-Carboxycholest-4-en-3-one + H2O + NAD+ in the cytosol. CYP3, encoded by GJPKOK_01092.
- ATP + 26-Carboxycholest-4-en-3-one + CoA + 3 H+ -> ADP + CoA-cholest-4-en-3-one C8 side chain + Phosphate in the cytosol. MNXR86378, no gene assigned.
- CoA-cholest-4-en-3-one C8 side chain + FAD -> CoA-24-ene-cholest-4-en-3-one C8 side chain + FADH2 in the cytosol. MNXR87732, no gene assigned.
- CoA-24-ene-cholest-4-en-3-one C8 side chain + H2O <-> CoA-24-hydroxy-cholest-4-en-3-one C8 side chain in the cytosol. ECHA191, no gene assigned.
- CoA-24-hydroxy-cholest-4-en-3-one C8 side chain + NAD+ -> H+ + NADH + CoA-24-one-cholest-4-en-3-one C8 side chain in the cytosol. FADB2, encoded by GJPKOK_01868.
- CoA + CoA-24-one-cholest-4-en-3-one C8 side chain -> CoA-cholest-4-en-3-one C5 side chain + Propanoyl-CoA in the cytosol. MNXR76950, no gene assigned.
- CoA-cholest-4-en-3-one C5 side chain + FAD -> CoA-22-ene-cholest-4-en-3-one C5 side chain + FADH2 in the cytosol. MNXR87732, no gene assigned.
- CoA-22-ene-cholest-4-en-3-one C5 side chain + H2O <-> CoA-22-hydroxy-cholest-4-en-3-one C5 side chain in the cytosol. ECHA192, no gene assigned.
- CoA-22-hydroxy-cholest-4-en-3-one C5 side chain + NAD+ -> H+ + NADH + CoA-22-one-cholest-4-en-3-one C5 side chain in the cytosol. FADB3, encoded by GJPKOK_01868.
- CoA + CoA-22-one-cholest-4-en-3-one C5 side chain -> Acetyl-CoA + CoA-cholest-4-en-3-one C3 side chain in the cytosol. MNXR22325, no gene assigned.
- CoA-cholest-4-en-3-one C3 side chain + FAD -> CoA-20-ene-cholest-4-en-3-one C5 side chain + FADH2 in the cytosol. MNXR87738, no gene assigned.
- CoA-20-ene-cholest-4-en-3-one C5 side chain + H2O <-> CoA-20-hydroxy-cholest-4-en-3-one C5 side chain in the cytosol. ECHA193, no gene assigned.
- CoA-20-hydroxy-cholest-4-en-3-one C5 side chain -> Androst-4-ene-3,17-dione + 4 H+ + Propanoyl-CoA in the cytosol. MNXR76960, no gene assigned.
- Androst-4-ene-3,17-dione + NAD+ -> Androsta-1,4-diene-3,17-dione + H+ + NADH in the cytosol. MNXR85993, no gene assigned.
- Androsta-1,4-diene-3,17-dione + H+ + NADH + O2 -> 9alpha-Hydroxyandrosta-1,4-diene-3,17-dione + H2O + NAD+ in the cytosol. R09860, no gene assigned.
- 9alpha-Hydroxyandrosta-1,4-diene-3,17-dione -> Secophenol in the cytosol. MNXR19078, no gene assigned.
- Secophenol + Reduced FMN + O2 -> 3,4-Dihydroxy-9,10-secoandrosta-1,3,5(10)-triene-9,17-dione + FMN C17H19N4O9P + H2O in the cytosol. MNXR75761, encoded by GJPKOK_00041 and GJPKOK_02246.
- 3,4-Dihydroxy-9,10-secoandrosta-1,3,5(10)-triene-9,17-dione + O2 -> 9,10-disecoandrosta-1(10),2-dien-4-oate in the cytosol. R04597, no gene assigned.
- 9,10-disecoandrosta-1(10),2-dien-4-oate + H2O -> (2Z,4Z)-2-Hydroxyhexa-2,4-dienoic acid + 3-[(3aS,4S,7aS)-7a-Methyl-1,5-dioxo-octahydro-1H-inden-4-yl]propanoic acid in the cytosol. MNXR76953, no gene assigned.
- H2O + (2Z,4Z)-2-Hydroxyhexa-2,4-dienoic acid -> 4-Hydroxy-2-oxohexanoic acid + H+ in the cytosol. R09960, no gene assigned.
- ATP + CoA + 3 H+ + 3-[(3aS,4S,7aS)-7a-Methyl-1,5-dioxo-octahydro-1H-inden-4-yl]propanoic acid -> AMP + 3-[(3aS,4S,7aS)-7a-Methyl-1,5-dioxo-octahydro-1H-inden-4-yl]propanoyl-CoA; + Diphosphate in the cytosol. MNXR22341, no gene assigned.
- H+ + 3-[(3aS,4S,7aS)-7a-Methyl-1,5-dioxo-octahydro-1H-inden-4-yl]propanoyl-CoA; + NADH -> 5-hydroxy-3-[(3aS,4S,5R,7aS)-7a-methyl-1,5-dioxo-octahydro-1H-inden-4-yl]propanoyl-CoA + NAD+ in the cytosol. HIPB, no gene assigned.
- 5-hydroxy-3-[(3aS,4S,5R,7aS)-7a-methyl-1,5-dioxo-octahydro-1H-inden-4-yl]propanoyl-CoA + FAD + H+ -> FADH2 + (2E)-3-[(3aS,4S,5R,7aS)-5-hydroxy-7a-methyl-1-oxo-octahydro-1H-inden-4-yl]prop-2-enoyl-CoA in the cytosol. MNXR87739, no gene assigned.
- H2O + (2E)-3-[(3aS,4S,5R,7aS)-5-hydroxy-7a-methyl-1-oxo-octahydro-1H-inden-4-yl]prop-2-enoyl-CoA -> 3-[(3aS,4S,5R,7aS)-5-hydroxy-7a-methyl-1-oxo-octahydro-1H-inden-4-yl]-3-hydroxypropanoyl-CoA in the cytosol. MNXR84970, no gene assigned.
- 3-[(3aS,4S,5R,7aS)-5-hydroxy-7a-methyl-1-oxo-octahydro-1H-inden-4-yl]-3-hydroxypropanoyl-CoA + NAD+ -> H+ + 3-[(3aS,4S,5R,7aS)-5-hydroxy-7a-methyl-1-oxo-octahydro-1H-inden-4-yl]-3-oxopropanoyl-CoA + NADH in the cytosol. MNXR22345, no gene assigned.
- H2O + 3-[(3aS,4S,5R,7aS)-5-hydroxy-7a-methyl-1-oxo-octahydro-1H-inden-4-yl]-3-oxopropanoyl-CoA -> Acetyl-CoA + 3-[(3aS,4S,5R,7aS)-5-hydroxy-7a-methyl-1-oxo-octahydro-1H-indene-4-carboxylate in the cytosol. HIAA, no gene assigned.

Genes: GJPKOK_02817, GJPKOK_01092, GJPKOK_01868, GJPKOK_00041, GJPKOK_02246